One subsystem of AGORA2 Parascardovia denticolens DSM 10105 JCM 12538, a genome-scale metabolic model of Parascardovia denticolens DSM 10105 JCM 12538, version 2.01: 6 reactions.
Reactions are grouped by the subsystem they have in other AGORA2 strains.

reaction | equation | compartment | EC | gene rule | PMID
Cobinamide adenyltransferase | ATP + Cobinamide + H+ ⇌ Adenosyl cobinamide + triphosphate(5-) | cytoplasm | 2.5.1.17 | - | -
Adenosyl cobinamide kinase | Adenosyl cobinamide + ATP → Adenosyl cobinamide phosphate + ADP + H+ | cytoplasm | 2.7.1.156 | - | -
Adenosyl cobinamide phosphate guanyltransferase | Adenosyl cobinamide phosphate + GTP + H+ → Adenosine-GDP-cobinamide + Diphosphate | cytoplasm | 2.7.1.156 | - | -
Adenosylcobalamin 5-phosphate synthase | Adenosine-GDP-cobinamide + N1-(alpha-D-ribosyl)-5,6-dimethylbenzimidazole → Adenosylcobalamin + GMP + H+ | cytoplasm | 3.1.3.73 | - | -
Oxygen Independent coproporphyrinogen-III oxidase | 2 S-Adenosyl-L-methionine + Coproporphyrinogen III → 2 CO2 + 2 5-Deoxyadenosine + 2 L-methionine + Protoporphyrinogen IX | cytoplasm | 1.3.99.22 | - | -
alpha-ribazole 5-phosphate phosphatase | N1-(5-Phospho-alpha-D-ribosyl)-5,6-dimethylbenzimidazole + H2O → phosphate + N1-(alpha-D-ribosyl)-5,6-dimethylbenzimidazole | cytoplasm | 3.1.3.- | - | -

Subsystem: Vitamin B12 metabolism